Benzoate Catabolism Pathway (benABCD Operon Activation) (SMP0646692)

Organism: Bacteroides ovatus ATCC 8483
Category: Metabolite Pathway / Metabolic
Propagated by homology from SMP0290488

Description:
The benzoate catabolism pathway is a key metabolic pathway that allows bacteria to utilize benzoate as a carbon source and involves the conversion of benzoate into intermediates that can enter the citric acid cycle. The benABCD operon responsible contains 4 genes benA, benB, benC, benD. The operon is activated by the benM gene which encodes for a transcriptional regulator and is outside of this operon. This operon is activated in the presence of benzoate, which binds to the transcriptional regulator, enhancing its ability to bind the promoter and facilitate RNA polymerase recruitment, thus initiating transcription. benA encodes benzoate 1,2-dioxygenase alpha subunit, which is part of the enzyme complex that catalyzes the initial dioxygenation of benzoate to form catechol which enters the catechil ortho-cleavage pathway and eventually feeds the TCA cycle. benB encodes benzoate 1,2-dioxygenase beta subunit, which works in conjunction with BenA to catalyze the same reaction. benC encodes a reductase that reduces NAD to NADH which is required in the BenAB complex for the dioxygenation reaction to form dihydrodiol. benD encodes cis-1,2-dihydroxycyclohexa-3,5-diene-1-carboxylate dehydrogenase, which converts the intermediate product (dihydrodiol) into catechol. Additionally, the operon is influenced by benK and benP which are also outside of the operon and encode for membrane transporters involved in the uptake of benzoate into the cell.